Transport reactions in Homo sapiens (part 4 of 9)
Subsystem of model_modified (SysBioChalmers/EnzymeConstrained_humanModels), a genome-scale metabolic model of Homo sapiens. It holds 1760 reactions and 344 genes.

reaction | equation | compartment | EC | gene rule | PMID
HMR_5793 | asparagine [cytosol] + Na+ [extracellular] + threonine [extracellular] -> asparagine [extracellular] + Na+ [cytosol] + threonine [cytosol] | several | - | SLC7A6 or SLC1A5 | 14770309, 14770310
HMR_5765 | asparagine [extracellular] + homoserine [cytosol] + Na+ [extracellular] -> asparagine [cytosol] + homoserine [extracellular] + Na+ [cytosol] | several | - | SLC7A6 | 14770309, 14770310
HMR_5808 | asparagine [cytosol] + homoserine [extracellular] + Na+ [extracellular] -> asparagine [extracellular] + homoserine [cytosol] + Na+ [cytosol] | several | - | SLC7A6 | 14770309, 14770310
HMR_5766 | asparagine [extracellular] + isoleucine [cytosol] + Na+ [extracellular] -> asparagine [cytosol] + isoleucine [extracellular] + Na+ [cytosol] | several | - | SLC7A6 | 14770309, 14770310
HMR_5823 | asparagine [cytosol] + isoleucine [extracellular] + Na+ [extracellular] -> asparagine [extracellular] + isoleucine [cytosol] + Na+ [cytosol] | several | - | SLC7A6 | 14770309, 14770310
HMR_5882 | asparagine [extracellular] + lysine [cytosol] + Na+ [extracellular] -> asparagine [cytosol] + lysine [extracellular] + Na+ [cytosol] | several | - | SLC7A6 | 14770309, 14770310
HMR_5579 | lysine [cytosol] + ornithine [extracellular] <-> lysine [extracellular] + ornithine [cytosol] | several | - | SLC7A6 or SLC7A5 | 14770309, 14770310
HMR_5580 | histidine [cytosol] + lysine [extracellular] <-> histidine [extracellular] + lysine [cytosol] | several | - | SLC7A6 or SLC7A5 | 14770309, 14770310
HMR_5070 | histidine [cytosol] <-> histidine [extracellular] | several | - | SLC7A2 or SLC7A5 or SLC36A1 or SLC7A1 or SLC43A1 or SLC7A7 or SLC43A2 | 14770310, 11004451, 15465786, 16082501, 17466261, 7718542, 10049700, 10072483, 10391915, 10574970, 11311135, 11389679, 11557028, 11564694, 11742812, 11827462, 12117417, 12824232, 14574404, 7690540, 9751058, 9759917, 12883891, 16288981, 1904693, 4424190, 6432599, 9868191
HMR_5333 | histidine [extracellular] + Na+ [extracellular] -> histidine [cytosol] + Na+ [cytosol] | several | - | SLC38A2 or SLC6A14 | 10823827, 12845534
HMR_5585 | histidine [cytosol] + ornithine [extracellular] <-> histidine [extracellular] + ornithine [cytosol] | several | - | SLC7A6 or SLC7A5 | 14770309, 14770310
HMR_5586 | citrulline [cytosol] + histidine [extracellular] <-> citrulline [extracellular] + histidine [cytosol] | several | - | SLC7A6 or SLC7A5 | 14770309, 14770310
HMR_4849 | citrulline [cytosol] <-> citrulline [extracellular] | several | - | SLC7A2 | 14770310, 11004451, 15465786, 16082501, 17466261, 7718542, 10049700, 10072483, 10391915, 10574970, 11311135, 11389679, 11557028, 11564694, 11742812, 11827462, 12117417, 12824232, 14574404, 7690540, 9751058, 9759917, 12883891, 16288981, 1904693, 4424190, 6432599, 9868191
HMR_5581 | citrulline [cytosol] + lysine [extracellular] <-> citrulline [extracellular] + lysine [cytosol] | several | - | SLC7A6 or SLC7A5 | 14770309, 14770310
HMR_5827 | glycine [extracellular] + lysine [cytosol] + Na+ [extracellular] -> glycine [cytosol] + lysine [extracellular] + Na+ [cytosol] | several | - | SLC7A6 | 14770309, 14770310
HMR_5460 | glycine [cytosol] + serine [extracellular] <-> glycine [extracellular] + serine [cytosol] | several | - | SLC7A5 or SLC3A2 | 14770309, 14770310
HMR_5320 | glycine [extracellular] + Na+ [extracellular] -> glycine [cytosol] + Na+ [cytosol] | several | - | SLC38A1 or SLC38A2 or SLC6A14 | 12845534, 10823827, 11452978, 15632147
HMR_5461 | glycine [cytosol] + methionine [extracellular] <-> glycine [extracellular] + methionine [cytosol] | several | - | SLC7A5 | 14770309, 14770310
HMR_5462 | glycine [cytosol] + tryptophan [extracellular] <-> glycine [extracellular] + tryptophan [cytosol] | several | - | SLC7A5 | 14770309, 14770310
HMR_5463 | glycine [cytosol] + phenylalanine [extracellular] <-> glycine [extracellular] + phenylalanine [cytosol] | several | - | SLC7A5 | 14770309, 14770310
HMR_5464 | glycine [cytosol] + tyrosine [extracellular] <-> glycine [extracellular] + tyrosine [cytosol] | several | - | SLC7A5 | 14770309, 14770310
HMR_5466 | glycine [cytosol] + leucine [extracellular] <-> glycine [extracellular] + leucine [cytosol] | several | - | SLC7A5 | 14770309, 14770310
HMR_5469 | glycine [cytosol] + valine [extracellular] <-> glycine [extracellular] + valine [cytosol] | several | - | SLC7A5 | 14770309, 14770310
HMR_5470 | glycine [cytosol] + threonine [extracellular] <-> glycine [extracellular] + threonine [cytosol] | several | - | SLC7A5 or SLC3A2 | 14770309, 14770310
HMR_5471 | glycine [cytosol] + homoserine [extracellular] <-> glycine [extracellular] + homoserine [cytosol] | several | - | SLC7A5 | 14770309, 14770310
HMR_5472 | glycine [cytosol] + isoleucine [extracellular] <-> glycine [extracellular] + isoleucine [cytosol] | several | - | SLC7A5 | 14770309, 14770310
HMR_5588 | glutamine [cytosol] + glycine [extracellular] + Na+ [extracellular] -> glutamine [extracellular] + glycine [cytosol] + Na+ [cytosol] | several | - | SLC7A6 or SLC7A5 | 14770309, 14770310
HMR_5493 | glutamine [cytosol] + leucine [extracellular] <-> glutamine [extracellular] + leucine [cytosol] | several | - | SLC7A5 | 14770309, 14770310
HMR_5494 | glutamine [cytosol] + proline [extracellular] <-> glutamine [extracellular] + proline [cytosol] | several | - | SLC7A5 | 14770309, 14770310
HMR_5496 | glutamine [cytosol] + valine [extracellular] <-> glutamine [extracellular] + valine [cytosol] | several | - | SLC7A5 | 14770309, 14770310
HMR_5497 | glutamine [cytosol] + threonine [extracellular] <-> glutamine [extracellular] + threonine [cytosol] | several | - | SLC7A5 or SLC3A2 | 14770309, 14770310
HMR_5498 | glutamine [cytosol] + homoserine [extracellular] <-> glutamine [extracellular] + homoserine [cytosol] | several | - | SLC7A5 | 14770309, 14770310
HMR_5499 | glutamine [cytosol] + isoleucine [extracellular] <-> glutamine [extracellular] + isoleucine [cytosol] | several | - | SLC7A5 | 14770309, 14770310
HMR_5617 | glutamine [extracellular] + glycine [cytosol] + Na+ [extracellular] -> glutamine [cytosol] + glycine [extracellular] + Na+ [cytosol] | several | - | SLC7A6 or SLC7A5 | 14770309, 14770310
HMR_5634 | glutamine [cytosol] + Na+ [extracellular] + serine [extracellular] -> glutamine [extracellular] + Na+ [cytosol] + serine [cytosol] | several | - | SLC7A6 or SLC1A5 | 14770309, 14770310
HMR_5619 | glutamine [extracellular] + Na+ [extracellular] + serine [cytosol] -> glutamine [cytosol] + Na+ [cytosol] + serine [extracellular] | several | - | SLC7A6 or SLC1A5 | 14770309, 14770310
HMR_5649 | glutamine [cytosol] + methionine [extracellular] + Na+ [extracellular] -> glutamine [extracellular] + methionine [cytosol] + Na+ [cytosol] | several | - | SLC7A6 or SLC7A5 | 14770309, 14770310
HMR_5620 | glutamine [extracellular] + methionine [cytosol] + Na+ [extracellular] -> glutamine [cytosol] + methionine [extracellular] + Na+ [cytosol] | several | - | SLC7A6 or SLC7A5 | 14770309, 14770310
HMR_5664 | glutamine [cytosol] + Na+ [extracellular] + tryptophan [extracellular] -> glutamine [extracellular] + Na+ [cytosol] + tryptophan [cytosol] | several | - | SLC7A6 or SLC7A5 | 14770309, 14770310
HMR_5621 | glutamine [extracellular] + Na+ [extracellular] + tryptophan [cytosol] -> glutamine [cytosol] + Na+ [cytosol] + tryptophan [extracellular] | several | - | SLC7A6 or SLC7A5 | 14770309, 14770310
HMR_5679 | glutamine [cytosol] + Na+ [extracellular] + phenylalanine [extracellular] -> glutamine [extracellular] + Na+ [cytosol] + phenylalanine [cytosol] | several | - | SLC7A6 | 14770309, 14770310
HMR_5622 | glutamine [extracellular] + Na+ [extracellular] + phenylalanine [cytosol] -> glutamine [cytosol] + Na+ [cytosol] + phenylalanine [extracellular] | several | - | SLC7A6 or SLC7A5 | 14770309, 14770310
HMR_5694 | glutamine [cytosol] + Na+ [extracellular] + tyrosine [extracellular] -> glutamine [extracellular] + Na+ [cytosol] + tyrosine [cytosol] | several | - | SLC7A6 | 14770309, 14770310
HMR_5623 | glutamine [extracellular] + Na+ [extracellular] + tyrosine [cytosol] -> glutamine [cytosol] + Na+ [cytosol] + tyrosine [extracellular] | several | - | SLC7A6 or SLC7A5 | 14770309, 14770310
HMR_5709 | cysteine [extracellular] + glutamine [cytosol] + Na+ [extracellular] -> cysteine [cytosol] + glutamine [extracellular] + Na+ [cytosol] | several | - | SLC7A6 or SLC1A5 or SLC1A4 | 14770309, 14770310
HMR_5553 | cysteine [cytosol] + valine [extracellular] <-> cysteine [extracellular] + valine [cytosol] | several | - | SLC7A5 | 14770309, 14770310
HMR_5554 | cysteine [cytosol] + threonine [extracellular] <-> cysteine [extracellular] + threonine [cytosol] | several | - | SLC7A5 | 14770309, 14770310
HMR_5555 | cysteine [cytosol] + homoserine [extracellular] <-> cysteine [extracellular] + homoserine [cytosol] | several | - | SLC7A5 | 14770309, 14770310
HMR_5556 | cysteine [cytosol] + isoleucine [extracellular] <-> cysteine [extracellular] + isoleucine [cytosol] | several | - | SLC7A5 | 14770309, 14770310
HMR_5707 | cysteine [extracellular] + glycine [cytosol] + Na+ [extracellular] -> cysteine [cytosol] + glycine [extracellular] + Na+ [cytosol] | several | - | SLC7A6 | 14770309, 14770310
HMR_5594 | cysteine [cytosol] + glycine [extracellular] + Na+ [extracellular] -> cysteine [extracellular] + glycine [cytosol] + Na+ [cytosol] | several | - | SLC7A6 or SLC7A5 | 14770309, 14770310
HMR_5710 | cysteine [extracellular] + Na+ [extracellular] + serine [cytosol] -> cysteine [cytosol] + Na+ [cytosol] + serine [extracellular] | several | - | SLC7A6 or SLC1A5 or SLC1A4 | 14770309, 14770310
HMR_5624 | cysteine [cytosol] + glutamine [extracellular] + Na+ [extracellular] -> cysteine [extracellular] + glutamine [cytosol] + Na+ [cytosol] | several | - | SLC7A6 or SLC1A5 | 14770309, 14770310
HMR_5711 | cysteine [extracellular] + methionine [cytosol] + Na+ [extracellular] -> cysteine [cytosol] + methionine [extracellular] + Na+ [cytosol] | several | - | SLC7A6 | 14770309, 14770310
HMR_5639 | cysteine [cytosol] + Na+ [extracellular] + serine [extracellular] -> cysteine [extracellular] + Na+ [cytosol] + serine [cytosol] | several | - | SLC7A6 or SLC1A5 or SLC1A4 | 14770309, 14770310
HMR_5712 | cysteine [extracellular] + Na+ [extracellular] + tryptophan [cytosol] -> cysteine [cytosol] + Na+ [cytosol] + tryptophan [extracellular] | several | - | SLC7A6 | 14770309, 14770310
HMR_5654 | cysteine [cytosol] + methionine [extracellular] + Na+ [extracellular] -> cysteine [extracellular] + methionine [cytosol] + Na+ [cytosol] | several | - | SLC7A6 or SLC7A5 | 14770309, 14770310
HMR_5713 | cysteine [extracellular] + Na+ [extracellular] + phenylalanine [cytosol] -> cysteine [cytosol] + Na+ [cytosol] + phenylalanine [extracellular] | several | - | SLC7A6 | 14770309, 14770310
HMR_5669 | cysteine [cytosol] + Na+ [extracellular] + tryptophan [extracellular] -> cysteine [extracellular] + Na+ [cytosol] + tryptophan [cytosol] | several | - | SLC7A6 or SLC7A5 | 14770309, 14770310
HMR_5714 | cysteine [extracellular] + Na+ [extracellular] + tyrosine [cytosol] -> cysteine [cytosol] + Na+ [cytosol] + tyrosine [extracellular] | several | - | SLC7A6 | 14770309, 14770310
HMR_5684 | cysteine [cytosol] + Na+ [extracellular] + phenylalanine [extracellular] -> cysteine [extracellular] + Na+ [cytosol] + phenylalanine [cytosol] | several | - | SLC7A6 | 14770309, 14770310
HMR_5715 | cysteine [extracellular] + leucine [cytosol] + Na+ [extracellular] -> cysteine [cytosol] + leucine [extracellular] + Na+ [cytosol] | several | - | SLC7A6 | 14770309, 14770310
HMR_5699 | cysteine [cytosol] + Na+ [extracellular] + tyrosine [extracellular] -> cysteine [extracellular] + Na+ [cytosol] + tyrosine [cytosol] | several | - | SLC7A6 | 14770309, 14770310
HMR_5716 | cysteine [extracellular] + Na+ [extracellular] + proline [cytosol] -> cysteine [cytosol] + Na+ [cytosol] + proline [extracellular] | several | - | SLC7A6 | 14770309, 14770310
HMR_5730 | cysteine [cytosol] + leucine [extracellular] + Na+ [extracellular] -> cysteine [extracellular] + leucine [cytosol] + Na+ [cytosol] | several | - | SLC7A6 | 14770309, 14770310
HMR_5718 | cysteine [extracellular] + Na+ [extracellular] + valine [cytosol] -> cysteine [cytosol] + Na+ [cytosol] + valine [extracellular] | several | - | SLC7A6 | 14770309, 14770310
HMR_5745 | cysteine [cytosol] + Na+ [extracellular] + proline [extracellular] -> cysteine [extracellular] + Na+ [cytosol] + proline [cytosol] | several | - | SLC7A6 | 14770309, 14770310
HMR_5719 | cysteine [extracellular] + Na+ [extracellular] + threonine [cytosol] -> cysteine [cytosol] + Na+ [cytosol] + threonine [extracellular] | several | - | SLC7A6 or SLC1A5 or SLC1A4 or SLC7A11 | 14770309, 14770310
HMR_5775 | cysteine [cytosol] + Na+ [extracellular] + valine [extracellular] -> cysteine [extracellular] + Na+ [cytosol] + valine [cytosol] | several | - | SLC7A6 | 14770309, 14770310
HMR_5720 | cysteine [extracellular] + homoserine [cytosol] + Na+ [extracellular] -> cysteine [cytosol] + homoserine [extracellular] + Na+ [cytosol] | several | - | SLC7A6 | 14770309, 14770310
HMR_5790 | cysteine [cytosol] + Na+ [extracellular] + threonine [extracellular] -> cysteine [extracellular] + Na+ [cytosol] + threonine [cytosol] | several | - | SLC7A6 or SLC1A5 or SLC1A4 | 14770309, 14770310
HMR_5721 | cysteine [extracellular] + isoleucine [cytosol] + Na+ [extracellular] -> cysteine [cytosol] + isoleucine [extracellular] + Na+ [cytosol] | several | - | SLC7A6 | 14770309, 14770310
HMR_5805 | cysteine [cytosol] + homoserine [extracellular] + Na+ [extracellular] -> cysteine [extracellular] + homoserine [cytosol] + Na+ [cytosol] | several | - | SLC7A6 | 14770309, 14770310
HMR_5867 | cysteine [extracellular] + lysine [cytosol] + Na+ [extracellular] -> cysteine [cytosol] + lysine [extracellular] + Na+ [cytosol] | several | - | SLC7A6 | 14770309, 14770310
HMR_5820 | cysteine [cytosol] + isoleucine [extracellular] + Na+ [extracellular] -> cysteine [extracellular] + isoleucine [cytosol] + Na+ [cytosol] | several | - | SLC7A6 | 14770309, 14770310
HMR_5868 | arginine [cytosol] + cysteine [extracellular] + Na+ [extracellular] -> arginine [extracellular] + cysteine [cytosol] + Na+ [cytosol] | several | - | SLC7A6 | 14770309, 14770310
CYSSNAT5tc: Transport of L-Cysteine with Symport of Sodium And Antiport of Proton by Snat5 Transporter | cysteine [extracellular] + H+ [cytosol] + Na+ [extracellular] <-> cysteine [cytosol] + H+ [extracellular] + Na+ [cytosol] | several | - | SLC38A5 | 12845534, 18195088
HMR_5869 | cysteine [extracellular] + Na+ [extracellular] + ornithine [cytosol] -> cysteine [cytosol] + Na+ [cytosol] + ornithine [extracellular] | several | - | SLC7A6 | 14770309, 14770310
HMR_5094 | ornithine [extracellular] -> ornithine [cytosol] | several | - | SLC7A2 or SLC7A1 | 14770310, 11004451, 15465786, 16082501, 17466261, 7718542, 10049700, 10072483, 10391915, 10574970, 11311135, 11389679, 11557028, 11564694, 11742812, 11827462, 12117417, 12824232, 14574404, 7690540, 9751058, 9759917, 12883891, 16288981, 1904693, 4424190, 6432599, 9868191
HMR_5829 | glycine [extracellular] + Na+ [extracellular] + ornithine [cytosol] -> glycine [cytosol] + Na+ [cytosol] + ornithine [extracellular] | several | - | SLC7A6 | 14770309, 14770310
HMR_5632 | glycine [cytosol] + Na+ [extracellular] + serine [extracellular] -> glycine [extracellular] + Na+ [cytosol] + serine [cytosol] | several | - | SLC7A6 or SLC7A5 | 14770309, 14770310
HMR_5589 | glycine [extracellular] + Na+ [extracellular] + serine [cytosol] -> glycine [cytosol] + Na+ [cytosol] + serine [extracellular] | several | - | SLC7A6 or SLC7A5 | 14770309, 14770310
HMR_5647 | glycine [cytosol] + methionine [extracellular] + Na+ [extracellular] -> glycine [extracellular] + methionine [cytosol] + Na+ [cytosol] | several | - | SLC7A6 or SLC7A5 | 14770309, 14770310
HMR_5590 | glycine [extracellular] + methionine [cytosol] + Na+ [extracellular] -> glycine [cytosol] + methionine [extracellular] + Na+ [cytosol] | several | - | SLC7A6 or SLC7A5 | 14770309, 14770310
HMR_5662 | glycine [cytosol] + Na+ [extracellular] + tryptophan [extracellular] -> glycine [extracellular] + Na+ [cytosol] + tryptophan [cytosol] | several | - | SLC7A6 or SLC7A5 | 14770309, 14770310
HMR_5591 | glycine [extracellular] + Na+ [extracellular] + tryptophan [cytosol] -> glycine [cytosol] + Na+ [cytosol] + tryptophan [extracellular] | several | - | SLC7A6 or SLC7A5 | 14770309, 14770310
HMR_5677 | glycine [cytosol] + Na+ [extracellular] + phenylalanine [extracellular] -> glycine [extracellular] + Na+ [cytosol] + phenylalanine [cytosol] | several | - | SLC7A6 | 14770309, 14770310
HMR_5592 | glycine [extracellular] + Na+ [extracellular] + phenylalanine [cytosol] -> glycine [cytosol] + Na+ [cytosol] + phenylalanine [extracellular] | several | - | SLC7A6 or SLC7A5 | 14770309, 14770310
HMR_5692 | glycine [cytosol] + Na+ [extracellular] + tyrosine [extracellular] -> glycine [extracellular] + Na+ [cytosol] + tyrosine [cytosol] | several | - | SLC7A6 | 14770309, 14770310
HMR_5593 | glycine [extracellular] + Na+ [extracellular] + tyrosine [cytosol] -> glycine [cytosol] + Na+ [cytosol] + tyrosine [extracellular] | several | - | SLC7A6 or SLC7A5 | 14770309, 14770310
HMR_5722 | glycine [cytosol] + leucine [extracellular] + Na+ [extracellular] -> glycine [extracellular] + leucine [cytosol] + Na+ [cytosol] | several | - | SLC7A6 | 14770309, 14770310
HMR_5595 | glycine [extracellular] + leucine [cytosol] + Na+ [extracellular] -> glycine [cytosol] + leucine [extracellular] + Na+ [cytosol] | several | - | SLC7A6 or SLC7A5 | 14770309, 14770310
HMR_5737 | glycine [cytosol] + Na+ [extracellular] + proline [extracellular] -> glycine [extracellular] + Na+ [cytosol] + proline [cytosol] | several | - | SLC7A6 | 14770309, 14770310
HMR_5596 | glycine [extracellular] + Na+ [extracellular] + proline [cytosol] -> glycine [cytosol] + Na+ [cytosol] + proline [extracellular] | several | - | SLC7A6 or SLC7A5 | 14770309, 14770310
HMR_5767 | glycine [cytosol] + Na+ [extracellular] + valine [extracellular] -> glycine [extracellular] + Na+ [cytosol] + valine [cytosol] | several | - | SLC7A6 | 14770309, 14770310
HMR_5598 | glycine [extracellular] + Na+ [extracellular] + valine [cytosol] -> glycine [cytosol] + Na+ [cytosol] + valine [extracellular] | several | - | SLC7A6 or SLC7A5 | 14770309, 14770310
HMR_5782 | glycine [cytosol] + Na+ [extracellular] + threonine [extracellular] -> glycine [extracellular] + Na+ [cytosol] + threonine [cytosol] | several | - | SLC7A6 | 14770309, 14770310
HMR_5599 | glycine [extracellular] + Na+ [extracellular] + threonine [cytosol] -> glycine [cytosol] + Na+ [cytosol] + threonine [extracellular] | several | - | SLC7A6 or SLC7A5 | 14770309, 14770310
HMR_5797 | glycine [cytosol] + homoserine [extracellular] + Na+ [extracellular] -> glycine [extracellular] + homoserine [cytosol] + Na+ [cytosol] | several | - | SLC7A6 | 14770309, 14770310
HMR_5600 | glycine [extracellular] + homoserine [cytosol] + Na+ [extracellular] -> glycine [cytosol] + homoserine [extracellular] + Na+ [cytosol] | several | - | SLC7A6 or SLC7A5 | 14770309, 14770310
HMR_5812 | glycine [cytosol] + isoleucine [extracellular] + Na+ [extracellular] -> glycine [extracellular] + isoleucine [cytosol] + Na+ [cytosol] | several | - | SLC7A6 | 14770309, 14770310
HMR_5601 | glycine [extracellular] + isoleucine [cytosol] + Na+ [extracellular] -> glycine [cytosol] + isoleucine [extracellular] + Na+ [cytosol] | several | - | SLC7A6 or SLC7A5 | 14770309, 14770310
GLYt2rL: Transport of Glycine   via Proton Symport, Reversible, Lysosomal | glycine [lysosome] + H+ [lysosome] <-> glycine [cytosol] + H+ [cytosol] | several | 2.7.1.31 | SLC36A1 | 11390972, 11959859
GLYGLYCNc: Hydrolysis of Glycylycine for Uptake | H2O + Glycyl-Glycine <-> 2 glycine | cytosol | - | CNDP2 | 6993048, 4919261, 20178671, 12473676
GLYSARCNc: Hydrolysis of Glycylsarcosine for Uptake | H2O + Glycylsarcosine <-> glycine + sarcosine | cytosol | - | TPP1 | 6746633, 4778946, 7171621, 3293467
PROGLYPRO1c: Hydrolysis of Glycylproline | H2O + L-Prolinylglycine <-> glycine + proline | cytosol | - | PEPD | 15552267
GLYLEUHYDROc: Hydrolysis of Glycylleucine | H2O + Glycylleucine <-> glycine + leucine | cytosol | 3.4.11.2 | DPEP1 or CNDP2 | 4074331, 964683
GLYPROPRO1c: Hydrolysis of Prolylglycine | H2O + Glycylproline <-> glycine + proline | cytosol | 3.4.13.18 | PEPD | 14580160, 2317925, 18340504
HMR_5506 | proline [cytosol] + serine [extracellular] <-> proline [extracellular] + serine [cytosol] | several | - | SLC7A5 | 14770309, 14770310
HMR_5517 | methionine [cytosol] + proline [extracellular] <-> methionine [extracellular] + proline [cytosol] | several | - | SLC7A5 | 14770309, 14770310
HMR_5324 | methionine [extracellular] + Na+ [extracellular] -> methionine [cytosol] + Na+ [cytosol] | several | - | SLC38A1 or SLC38A2 or SLC22A5 or SLC6A14 | 12845534
HMR_5073 | methionine [cytosol] -> methionine [extracellular] | several | - | SLC7A2 or SLC7A5 or SLC36A1 or SLC7A1 or SLC43A1 or SLC7A7 or SLC43A2 | 12930836, 16288981, 911815, 10049700, 10574970, 11389679, 11557028, 11564694, 12824232, 14574404
HMR_5500 | methionine [cytosol] + serine [extracellular] <-> methionine [extracellular] + serine [cytosol] | several | - | SLC7A5 | 14770309, 14770310
HMR_5512 | methionine [cytosol] + tryptophan [extracellular] <-> methionine [extracellular] + tryptophan [cytosol] | several | - | SLC7A5 | 14770309, 14770310
HMR_5513 | methionine [cytosol] + phenylalanine [extracellular] <-> methionine [extracellular] + phenylalanine [cytosol] | several | - | SLC7A5 | 14770309, 14770310
HMR_5514 | methionine [cytosol] + tyrosine [extracellular] <-> methionine [extracellular] + tyrosine [cytosol] | several | - | SLC7A5 | 14770309, 14770310
HMR_5516 | leucine [cytosol] + methionine [extracellular] <-> leucine [extracellular] + methionine [cytosol] | several | - | SLC7A5 and SLC3A2 | 14770309, 14770310
HMR_5085 | leucine [cytosol] <-> leucine [extracellular] | several | - | SLC7A2 or SLC7A5 or SLC36A1 or SLC7A1 or SLC43A1 or SLC7A7 or SLC43A2 | 12930836, 16288981, 911815, 10049700, 10574970, 11389679, 11557028, 11564694, 12824232, 14574404
HMR_5315 | leucine [extracellular] + Na+ [extracellular] -> leucine [cytosol] + Na+ [cytosol] | several | - | SLC7A2 or SLC38A1 or SLC38A2 or SLC7A1 or SLC3A2 or SLC6A14 | 12930836, 17322374
HMR_5505 | leucine [cytosol] + serine [extracellular] <-> leucine [extracellular] + serine [cytosol] | several | - | SLC7A5 | 14770309, 14770310
HMR_5526 | leucine [cytosol] + tryptophan [extracellular] <-> leucine [extracellular] + tryptophan [cytosol] | several | - | SLC7A5 | 14770309, 14770310
HMR_5535 | leucine [cytosol] + phenylalanine [extracellular] <-> leucine [extracellular] + phenylalanine [cytosol] | several | - | SLC7A5 | 14770309, 14770310
HMR_5543 | leucine [cytosol] + tyrosine [extracellular] <-> leucine [extracellular] + tyrosine [cytosol] | several | - | SLC7A5 | 14770309, 14770310
HMR_5557 | leucine [cytosol] + proline [extracellular] <-> leucine [extracellular] + proline [cytosol] | several | - | SLC7A5 | 14770309, 14770310
HMR_5559 | leucine [cytosol] + valine [extracellular] <-> leucine [extracellular] + valine [cytosol] | several | - | SLC7A5 | 14770309, 14770310
HMR_5560 | leucine [cytosol] + threonine [extracellular] <-> leucine [extracellular] + threonine [cytosol] | several | - | SLC7A5 | 14770309, 14770310
HMR_5561 | homoserine [cytosol] + leucine [extracellular] <-> homoserine [extracellular] + leucine [cytosol] | several | - | SLC7A5 | 14770309, 14770310
HMR_5441 | homoserine [cytosol] <-> homoserine [extracellular] | several | - | SLC43A1 | 12930836, 16288981, 911815, 10049700, 10574970, 11389679, 11557028, 11564694, 12824232, 14574404
HMR_5510 | homoserine [cytosol] + serine [extracellular] <-> homoserine [extracellular] + serine [cytosol] | several | - | SLC7A5 | 14770309, 14770310
HMR_5521 | homoserine [cytosol] + methionine [extracellular] <-> homoserine [extracellular] + methionine [cytosol] | several | - | SLC7A5 | 14770309, 14770310
HMR_5531 | homoserine [cytosol] + tryptophan [extracellular] <-> homoserine [extracellular] + tryptophan [cytosol] | several | - | SLC7A5 | 14770309, 14770310
HMR_5540 | homoserine [cytosol] + phenylalanine [extracellular] <-> homoserine [extracellular] + phenylalanine [cytosol] | several | - | SLC7A5 | 14770309, 14770310
HMR_5548 | homoserine [cytosol] + tyrosine [extracellular] <-> homoserine [extracellular] + tyrosine [cytosol] | several | - | SLC7A5 | 14770309, 14770310
HMR_5566 | homoserine [cytosol] + proline [extracellular] <-> homoserine [extracellular] + proline [cytosol] | several | - | SLC7A5 | 14770309, 14770310
HMR_5573 | homoserine [cytosol] + valine [extracellular] <-> homoserine [extracellular] + valine [cytosol] | several | - | SLC7A5 | 14770309, 14770310
HMR_5575 | homoserine [cytosol] + threonine [extracellular] <-> homoserine [extracellular] + threonine [cytosol] | several | - | SLC7A5 | 14770309, 14770310
HMR_5577 | homoserine [cytosol] + isoleucine [extracellular] <-> homoserine [extracellular] + isoleucine [cytosol] | several | - | SLC7A5 | 14770309, 14770310
HMR_5799 | glutamine [cytosol] + homoserine [extracellular] + Na+ [extracellular] -> glutamine [extracellular] + homoserine [cytosol] + Na+ [cytosol] | several | - | SLC7A6 | 14770309, 14770310
HMR_5625 | glutamine [extracellular] + leucine [cytosol] + Na+ [extracellular] -> glutamine [cytosol] + leucine [extracellular] + Na+ [cytosol] | several | - | SLC7A6 or SLC7A5 | 14770309, 14770310
HMR_5724 | glutamine [cytosol] + leucine [extracellular] + Na+ [extracellular] -> glutamine [extracellular] + leucine [cytosol] + Na+ [cytosol] | several | - | SLC7A6 | 14770309, 14770310
HMR_5626 | glutamine [extracellular] + Na+ [extracellular] + proline [cytosol] -> glutamine [cytosol] + Na+ [cytosol] + proline [extracellular] | several | - | SLC7A6 or SLC7A5 | 14770309, 14770310
HMR_5739 | glutamine [cytosol] + Na+ [extracellular] + proline [extracellular] -> glutamine [extracellular] + Na+ [cytosol] + proline [cytosol] | several | - | SLC7A6 | 14770309, 14770310
HMR_5628 | glutamine [extracellular] + Na+ [extracellular] + valine [cytosol] -> glutamine [cytosol] + Na+ [cytosol] + valine [extracellular] | several | - | SLC7A6 or SLC7A5 | 14770309, 14770310
HMR_5769 | glutamine [cytosol] + Na+ [extracellular] + valine [extracellular] -> glutamine [extracellular] + Na+ [cytosol] + valine [cytosol] | several | - | SLC7A6 | 14770309, 14770310
HMR_5629 | glutamine [extracellular] + Na+ [extracellular] + threonine [cytosol] -> glutamine [cytosol] + Na+ [cytosol] + threonine [extracellular] | several | - | SLC7A6 or SLC1A5 | 14770309, 14770310
HMR_5784 | glutamine [cytosol] + Na+ [extracellular] + threonine [extracellular] -> glutamine [extracellular] + Na+ [cytosol] + threonine [cytosol] | several | - | SLC7A6 or SLC1A5 | 14770309, 14770310
HMR_5630 | glutamine [extracellular] + homoserine [cytosol] + Na+ [extracellular] -> glutamine [cytosol] + homoserine [extracellular] + Na+ [cytosol] | several | - | SLC7A6 or SLC7A5 | 14770309, 14770310
HMR_5814 | glutamine [cytosol] + isoleucine [extracellular] + Na+ [extracellular] -> glutamine [extracellular] + isoleucine [cytosol] + Na+ [cytosol] | several | - | SLC7A6 | 14770309, 14770310
HMR_5631 | glutamine [extracellular] + isoleucine [cytosol] + Na+ [extracellular] -> glutamine [cytosol] + isoleucine [extracellular] + Na+ [cytosol] | several | - | SLC7A6 or SLC7A5 | 14770309, 14770310
HMR_5092 | isoleucine [cytosol] <-> isoleucine [extracellular] | several | - | SLC7A2 or SLC7A5 or SLC36A1 or SLC7A1 or SLC43A1 or SLC7A7 or SLC43A2 | 12930836, 16288981, 911815, 10049700, 10574970, 11389679, 11557028, 11564694, 12824232, 14574404
HMR_5511 | isoleucine [cytosol] + serine [extracellular] <-> isoleucine [extracellular] + serine [cytosol] | several | - | SLC7A5 | 14770309, 14770310
HMR_5522 | isoleucine [cytosol] + methionine [extracellular] <-> isoleucine [extracellular] + methionine [cytosol] | several | - | SLC7A5 | 14770309, 14770310
HMR_5532 | isoleucine [cytosol] + tryptophan [extracellular] <-> isoleucine [extracellular] + tryptophan [cytosol] | several | - | SLC7A5 | 14770309, 14770310
HMR_5541 | isoleucine [cytosol] + phenylalanine [extracellular] <-> isoleucine [extracellular] + phenylalanine [cytosol] | several | - | SLC7A5 | 14770309, 14770310
HMR_5549 | isoleucine [cytosol] + tyrosine [extracellular] <-> isoleucine [extracellular] + tyrosine [cytosol] | several | - | SLC7A5 | 14770309, 14770310
HMR_5562 | isoleucine [cytosol] + leucine [extracellular] <-> isoleucine [extracellular] + leucine [cytosol] | several | - | SLC7A5 | 14770309, 14770310
HMR_5567 | isoleucine [cytosol] + proline [extracellular] <-> isoleucine [extracellular] + proline [cytosol] | several | - | SLC7A5 | 14770309, 14770310
HMR_5574 | isoleucine [cytosol] + valine [extracellular] <-> isoleucine [extracellular] + valine [cytosol] | several | - | SLC7A5 | 14770309, 14770310
HMR_5576 | isoleucine [cytosol] + threonine [extracellular] <-> isoleucine [extracellular] + threonine [cytosol] | several | - | SLC7A5 | 14770309, 14770310
HMR_5815 | isoleucine [extracellular] + Na+ [extracellular] + serine [cytosol] -> isoleucine [cytosol] + Na+ [cytosol] + serine [extracellular] | several | - | SLC7A6 | 14770309, 14770310
HMR_5646 | isoleucine [cytosol] + Na+ [extracellular] + serine [extracellular] -> isoleucine [extracellular] + Na+ [cytosol] + serine [cytosol] | several | - | SLC7A6 or SLC7A5 | 14770309, 14770310
HMR_5816 | isoleucine [extracellular] + methionine [cytosol] + Na+ [extracellular] -> isoleucine [cytosol] + methionine [extracellular] + Na+ [cytosol] | several | - | SLC7A6 | 14770309, 14770310
HMR_5661 | isoleucine [cytosol] + methionine [extracellular] + Na+ [extracellular] -> isoleucine [extracellular] + methionine [cytosol] + Na+ [cytosol] | several | - | SLC7A6 or SLC7A5 | 14770309, 14770310
HMR_5817 | isoleucine [extracellular] + Na+ [extracellular] + tryptophan [cytosol] -> isoleucine [cytosol] + Na+ [cytosol] + tryptophan [extracellular] | several | - | SLC7A6 | 14770309, 14770310
HMR_5676 | isoleucine [cytosol] + Na+ [extracellular] + tryptophan [extracellular] -> isoleucine [extracellular] + Na+ [cytosol] + tryptophan [cytosol] | several | - | SLC7A6 or SLC7A5 | 14770309, 14770310
HMR_5818 | isoleucine [extracellular] + Na+ [extracellular] + phenylalanine [cytosol] -> isoleucine [cytosol] + Na+ [cytosol] + phenylalanine [extracellular] | several | - | SLC7A6 | 14770309, 14770310
HMR_5691 | isoleucine [cytosol] + Na+ [extracellular] + phenylalanine [extracellular] -> isoleucine [extracellular] + Na+ [cytosol] + phenylalanine [cytosol] | several | - | SLC7A6 | 14770309, 14770310
HMR_5819 | isoleucine [extracellular] + Na+ [extracellular] + tyrosine [cytosol] -> isoleucine [cytosol] + Na+ [cytosol] + tyrosine [extracellular] | several | - | SLC7A6 | 14770309, 14770310
HMR_5706 | isoleucine [cytosol] + Na+ [extracellular] + tyrosine [extracellular] -> isoleucine [extracellular] + Na+ [cytosol] + tyrosine [cytosol] | several | - | SLC7A6 | 14770309, 14770310
HMR_5821 | isoleucine [extracellular] + leucine [cytosol] + Na+ [extracellular] -> isoleucine [cytosol] + leucine [extracellular] + Na+ [cytosol] | several | - | SLC7A6 | 14770309, 14770310
HMR_5736 | isoleucine [cytosol] + leucine [extracellular] + Na+ [extracellular] -> isoleucine [extracellular] + leucine [cytosol] + Na+ [cytosol] | several | - | SLC7A6 | 14770309, 14770310
HMR_5822 | isoleucine [extracellular] + Na+ [extracellular] + proline [cytosol] -> isoleucine [cytosol] + Na+ [cytosol] + proline [extracellular] | several | - | SLC7A6 | 14770309, 14770310
HMR_5751 | isoleucine [cytosol] + Na+ [extracellular] + proline [extracellular] -> isoleucine [extracellular] + Na+ [cytosol] + proline [cytosol] | several | - | SLC7A6 | 14770309, 14770310
HMR_5824 | isoleucine [extracellular] + Na+ [extracellular] + valine [cytosol] -> isoleucine [cytosol] + Na+ [cytosol] + valine [extracellular] | several | - | SLC7A6 | 14770309, 14770310
HMR_5781 | isoleucine [cytosol] + Na+ [extracellular] + valine [extracellular] -> isoleucine [extracellular] + Na+ [cytosol] + valine [cytosol] | several | - | SLC7A6 | 14770309, 14770310
HMR_5825 | isoleucine [extracellular] + Na+ [extracellular] + threonine [cytosol] -> isoleucine [cytosol] + Na+ [cytosol] + threonine [extracellular] | several | - | SLC7A6 | 14770309, 14770310
HMR_5796 | isoleucine [cytosol] + Na+ [extracellular] + threonine [extracellular] -> isoleucine [extracellular] + Na+ [cytosol] + threonine [cytosol] | several | - | SLC7A6 | 14770309, 14770310
HMR_5826 | homoserine [cytosol] + isoleucine [extracellular] + Na+ [extracellular] -> homoserine [extracellular] + isoleucine [cytosol] + Na+ [cytosol] | several | - | SLC7A6 | 14770309, 14770310
HMR_5800 | homoserine [extracellular] + Na+ [extracellular] + serine [cytosol] -> homoserine [cytosol] + Na+ [cytosol] + serine [extracellular] | several | - | SLC7A6 | 14770309, 14770310
HMR_5645 | homoserine [cytosol] + Na+ [extracellular] + serine [extracellular] -> homoserine [extracellular] + Na+ [cytosol] + serine [cytosol] | several | - | SLC7A6 or SLC7A5 | 14770309, 14770310
HMR_5801 | homoserine [extracellular] + methionine [cytosol] + Na+ [extracellular] -> homoserine [cytosol] + methionine [extracellular] + Na+ [cytosol] | several | - | SLC7A6 | 14770309, 14770310
HMR_5660 | homoserine [cytosol] + methionine [extracellular] + Na+ [extracellular] -> homoserine [extracellular] + methionine [cytosol] + Na+ [cytosol] | several | - | SLC7A6 or SLC7A5 | 14770309, 14770310
HMR_5802 | homoserine [extracellular] + Na+ [extracellular] + tryptophan [cytosol] -> homoserine [cytosol] + Na+ [cytosol] + tryptophan [extracellular] | several | - | SLC7A6 | 14770309, 14770310
HMR_5675 | homoserine [cytosol] + Na+ [extracellular] + tryptophan [extracellular] -> homoserine [extracellular] + Na+ [cytosol] + tryptophan [cytosol] | several | - | SLC7A6 or SLC7A5 | 14770309, 14770310
HMR_5803 | homoserine [extracellular] + Na+ [extracellular] + phenylalanine [cytosol] -> homoserine [cytosol] + Na+ [cytosol] + phenylalanine [extracellular] | several | - | SLC7A6 | 14770309, 14770310
HMR_5690 | homoserine [cytosol] + Na+ [extracellular] + phenylalanine [extracellular] -> homoserine [extracellular] + Na+ [cytosol] + phenylalanine [cytosol] | several | - | SLC7A6 | 14770309, 14770310
HMR_5804 | homoserine [extracellular] + Na+ [extracellular] + tyrosine [cytosol] -> homoserine [cytosol] + Na+ [cytosol] + tyrosine [extracellular] | several | - | SLC7A6 | 14770309, 14770310
HMR_5705 | homoserine [cytosol] + Na+ [extracellular] + tyrosine [extracellular] -> homoserine [extracellular] + Na+ [cytosol] + tyrosine [cytosol] | several | - | SLC7A6 | 14770309, 14770310
HMR_5806 | homoserine [extracellular] + leucine [cytosol] + Na+ [extracellular] -> homoserine [cytosol] + leucine [extracellular] + Na+ [cytosol] | several | - | SLC7A6 | 14770309, 14770310
HMR_5735 | homoserine [cytosol] + leucine [extracellular] + Na+ [extracellular] -> homoserine [extracellular] + leucine [cytosol] + Na+ [cytosol] | several | - | SLC7A6 | 14770309, 14770310
HMR_5807 | homoserine [extracellular] + Na+ [extracellular] + proline [cytosol] -> homoserine [cytosol] + Na+ [cytosol] + proline [extracellular] | several | - | SLC7A6 | 14770309, 14770310
HMR_5750 | homoserine [cytosol] + Na+ [extracellular] + proline [extracellular] -> homoserine [extracellular] + Na+ [cytosol] + proline [cytosol] | several | - | SLC7A6 | 14770309, 14770310
HMR_5809 | homoserine [extracellular] + Na+ [extracellular] + valine [cytosol] -> homoserine [cytosol] + Na+ [cytosol] + valine [extracellular] | several | - | SLC7A6 | 14770309, 14770310
HMR_5780 | homoserine [cytosol] + Na+ [extracellular] + valine [extracellular] -> homoserine [extracellular] + Na+ [cytosol] + valine [cytosol] | several | - | SLC7A6 | 14770309, 14770310
HMR_5810 | homoserine [extracellular] + Na+ [extracellular] + threonine [cytosol] -> homoserine [cytosol] + Na+ [cytosol] + threonine [extracellular] | several | - | SLC7A6 | 14770309, 14770310
HMR_5795 | homoserine [cytosol] + Na+ [extracellular] + threonine [extracellular] -> homoserine [extracellular] + Na+ [cytosol] + threonine [cytosol] | several | - | SLC7A6 | 14770309, 14770310